Glutathione metabolism in Gemella sanguinis
Subsystem of 84135.157 (emmamglass/ProbioticsAndWomensHealth), a genome-scale metabolic model of Gemella sanguinis. It holds 5 reactions and 5 genes.
The model file names no subsystems; reactions are grouped by the subsystem or pathway that their identifiers have in BiGG, VMH, KEGG or MetaCyc, so a group may be only a fragment of its pathway.
The model names genes by KEGG entries, such as gsa:FOC50_07465. These are probably homologs, not this organism's own genes.

- R-S-Cysteinylglycine + H2O <-> R-S-Alanine + Glycine in the cytosol. Cytosol Aminopeptidase (EC 3.4.11.1, 3.4.11.2, 3.4.11.23), encoded by gsa:FOC50_07465.
- Cys-Gly + H2O <-> Glycine + L-Cysteine in the cytosol. L-cysteinylglycine dipeptidase (EC 3.4.11.1, 3.4.11.2, 3.4.11.23), encoded by gsa:FOC50_07465.
- ATP + L-Glutamate + L-Cysteine -> gamma-Glutamylcysteine + ADP + Phosphate + H+ in the cytosol. Gamma-Glutamylcysteine Synthetase (EC 6.3.2.2), encoded by gsa:FOC50_02550.
- Oxidized glutathione + NADPH + H+ <-> NADP + 2 GSH in the cytosol. Glutathione Reductase (Nadph) (EC 1.6.4.2, 1.8.1.7), encoded by llm:llmg_2331 or gsa:FOC50_06145.
- H2O2 + 2 GSH -> 2 H2O + Oxidized glutathione in the cytosol. GLUTATHIONE PEROXIDASE 6 (EC 1.11.1.9), encoded by hnv:DDQ68_09285.

Genes: gsa:FOC50_07465, llm:llmg_2331, gsa:FOC50_06145, gsa:FOC50_02550, hnv:DDQ68_09285